Monobactam biosynthesis in Lactiplantibacillus plantarum WCFS1
Subsystem of LPL_RA2 (Devlin-Moyer/macaw), a genome-scale metabolic model of Lactiplantibacillus plantarum WCFS1. It holds 5 reactions and 5 genes.

- H2O + NAD+ + 2,3,4,5-Tetrahydrodipicolinate <=> NADH + H+ + (2S,4S)-4-Hydroxy-2,3,4,5-tetrahydrodipicolinate in the system. 2,3,4,5-tetrahydrodipicolinate:NAD+ 4-oxidoreductase (EC 1.17.1.8), encoded by lp_1874.
- H2O + NADP+ + 2,3,4,5-Tetrahydrodipicolinate <=> NADPH + H+ + (2S,4S)-4-Hydroxy-2,3,4,5-tetrahydrodipicolinate in the system. 2,3,4,5-tetrahydrodipicolinate:NADP+ 4-oxidoreductase (EC 1.17.1.8), encoded by lp_1874.
- Pyruvate + L-Aspartate 4-semialdehyde <=> H2O + (2S,4S)-4-Hydroxy-2,3,4,5-tetrahydrodipicolinate in the system. L-aspartate-4-semialdehyde hydro-lyase [adding pyruvate and cyclizing; (2S,4S)-4-hydroxy-2,3,4,5-tetrahydrodipicolinate-forming] (EC 4.3.3.7), encoded by lp_2123 or lp_2685.
- H2O + Acetyl-CoA + 2,3,4,5-Tetrahydrodipicolinate <=> CoA + N-Acetyl-L-2-amino-6-oxopimelate in the system. Acetyl-CoA:L-2,3,4,5-tetrahydrodipicolinate N2-acetyltransferase (EC 2.3.1.89, 2.3.1.-), encoded by lp_2264.
- Oxygen + (S)-4-Hydroxymandelate <=> Hydrogen peroxide + 4-Hydroxyphenylglyoxylate in the system. (S)-4-hydroxymandelate:oxygen 1-oxidoreductase (EC 1.1.3.46), encoded by lp_3586.